One subsystem of Maribacter_algarum (AuReMe/HoloInteract), a genome-scale metabolic model of Maribacter algarum (ex Zhang et al. 2020): 3 reactions and 4 genes.

1. hydroxymethylglutaryl-CoA reductase (NADPH)
   2 NADP+ + CoA + (R)-mevalonate <-> 2 H+ + 2 NADPH + (S)-3-hydroxy-3-methylglutaryl-CoA  (cytosol)
   Genes: FEE95_RS08670

2. acetyl-CoA C-acyltransferase
   2 acetyl-CoA <-> acetoacetyl-CoA + CoA  (cytosol)
   Genes: (FEE95_RS14485) or (FEE95_RS17725)

3. isopentenyl-diphosphate Delta-isomerase
   3-methylbut-3-en-1-yl diphosphate <-> prenyl diphosphate  (cytosol)
   Genes: FEE95_RS15410

Subsystem: mevalonate pathway III (archaea)